A KEGG organism pathway
Organism: Bifidobacterium longum subsp. infantis ATCC 15697 (JGI) (Prokaryotes > Bacteria > Actinomycetota > Bifidobacterium)
The steps and any description are KEGG's general ones. This genome's genes are matched to them by orthology.

Reaction sequence 1 (genes listed for only part of it)
1. CO2 + D-Ribulose 1,5-bisphosphate => 3-Phospho-D-glycerate. Reaction R00024. No gene is listed for this step.
2. 3-Phospho-D-glycerate => 3-Phospho-D-glyceroyl phosphate. ATP + 3-Phospho-D-glycerate <=> ADP + 3-Phospho-D-glyceroyl phosphate (R01512, EC 2.7.2.3). Catalysed by phosphoglycerate kinase: Blon_1087.
3. 3-Phospho-D-glyceroyl phosphate => D-Glyceraldehyde 3-phosphate. D-Glyceraldehyde 3-phosphate + Orthophosphate + NAD+ <=> 3-Phospho-D-glyceroyl phosphate + NADH + H+ (R01061, EC 1.2.1.12). Catalysed by glyceraldehyde 3-phosphate dehydrogenase (phosphorylating): Blon_0900.
4. D-Glyceraldehyde 3-phosphate <=> Glycerone phosphate (R01015, EC 5.3.1.1). Catalysed by triosephosphate isomerase (TIM): Blon_1088.
5. D-Glyceraldehyde 3-phosphate + Glycerone phosphate => D-Fructose 1,6-bisphosphate. D-Fructose 1,6-bisphosphate <=> Glycerone phosphate + D-Glyceraldehyde 3-phosphate (R01068, EC 4.1.2.13). Catalysed by fructose-bisphosphate aldolase, class II: Blon_0120.
6. D-Fructose 1,6-bisphosphate => D-Fructose 6-phosphate. Reaction R00762. No gene is listed for this step.
7. D-Fructose 6-phosphate + D-Glyceraldehyde 3-phosphate <=> D-Erythrose 4-phosphate + D-Xylulose 5-phosphate (R01067, EC 2.2.1.1). Catalysed by transketolase: Blon_1096.
8. D-Erythrose 4-phosphate + Glycerone phosphate => Sedoheptulose 1,7-bisphosphate. Sedoheptulose 1,7-bisphosphate <=> Glycerone phosphate + D-Erythrose 4-phosphate (R01829, EC 4.1.2.13). Catalysed by fructose-bisphosphate aldolase, class II: Blon_0120.
9. From the product of step 7: D-Erythrose 4-phosphate + D-Fructose 6-phosphate => Sedoheptulose 7-phosphate + D-Glyceraldehyde 3-phosphate. Sedoheptulose 7-phosphate + D-Glyceraldehyde 3-phosphate <=> D-Erythrose 4-phosphate + D-Fructose 6-phosphate (R08575, EC 2.2.1.2). Catalysed by transaldolase: Blon_1095.
10. From the product of step 8: Sedoheptulose 1,7-bisphosphate => Sedoheptulose 7-phosphate. Reaction R01845. No gene is listed for this step.
11. Sedoheptulose 7-phosphate + D-Glyceraldehyde 3-phosphate <=> D-Ribose 5-phosphate + D-Xylulose 5-phosphate (R01641, EC 2.2.1.1). Catalysed by transketolase: Blon_1096.
12. D-Ribose 5-phosphate <=> D-Ribulose 5-phosphate (R01056, EC 5.3.1.6). Catalysed by ribose 5-phosphate isomerase A: Blon_2191.
13. From the product of step 11: D-Xylulose 5-phosphate => D-Ribulose 5-phosphate. D-Ribulose 5-phosphate <=> D-Xylulose 5-phosphate (R01529, EC 5.1.3.1). Catalysed by ribulose-phosphate 3-epimerase: Blon_1368.
14. D-Ribulose 5-phosphate => D-Ribulose 1,5-bisphosphate. Reaction R01523. No gene is listed for this step.

Further reactions
* Phosphoenolpyruvate => Oxaloacetate. Orthophosphate + Oxaloacetate <=> H2O + Phosphoenolpyruvate + CO2 (R00345, EC 4.1.1.31). Catalysed by phosphoenolpyruvate carboxylase: Blon_0059.

Name of this pathway: Carbon fixation in photosynthetic organisms - Bifidobacterium longum subsp. infantis ATCC 15697 (JGI)
KEGG pathway bln00710
Class: Metabolism > Energy metabolism
